De Novo Triacylglycerol Biosynthesis TG(a-21:0/i-15:0/18:0) (SMP0038481, PW039385)

Organism: Homo sapiens
Category: Metabolic

Description
A triglyceride (TG, triacylglycerol, TAG, or triacylglyceride) is an ester derived from glycerol and three fatty acids. Triglycerides are the main constituents of body fat in humans and other animals, as well as vegetable fat. They are also present in the blood to enable the bidirectional transference of adipose fat and blood glucose from the liver, and are a major component of human skin oils. (Wikipedia) De novo biosynthesis of triglycerides is also known as the phosphatidic acid pathway, and it is mainly associated with the liver and adipose tissue. All membrane-localized enzymes are coloured dark green in the image. First, dihydroxyacetone phosphate (or glycerone phosphate) from glycolysis is used by the cytosolic enzyme glycerol-3-phosphate dehydrogenase [NAD(+)] to synthesize sn-glycerol 3-phosphate. Second, the mitochondrial outer membrane enzyme glycerol-3-phosphate acyltransferase esterifies an acyl-group to the sn-1 position of sn-glycerol 3-phosphate to form 1-acyl-sn-glycerol 3-phosphate (lysophosphatidic acid or LPA). The next three steps are localized to the endoplasmic reticulum membrane. The enzyme 1-acyl-sn-glycerol-3-phosphate acyltransferase converts LPA into phosphatidic acid (1,2-diacyl-sn-glycerol 3-phosphate) by esterifying an acyl-group to the sn-2 position of the glycerol backbone. Next, magnesium-dependent phosphatidate phosphatase catalyzes the conversion of phosphatidic acid into diacylglycerol. Last, the enzyme diacylglycerol O-acyltransferase synthesizes triacylglycerol from diacylglycerol and a fatty acyl-CoA.

Steps
1. NADH + Dihydroxyacetone phosphate + Hydrogen Ion => NAD + Glycerol 3-phosphate; enzyme: Glycerol-3-phosphate dehydrogenase [NAD(+)], cytoplasmic (GPD1)
2. Anteisoheneicosanoyl-CoA + Glycerol 3-phosphate => Coenzyme A + LPA(a-21:0/0:0); enzyme: Glycerol-3-phosphate acyltransferase 1, mitochondrial (GPAM)
3. Isopentadecanoyl-CoA + LPA(a-21:0/0:0) => Coenzyme A + PA(a-21:0/i-15:0); enzyme: 1-acyl-sn-glycerol-3-phosphate acyltransferase alpha (AGPAT1)
4. PA(a-21:0/i-15:0) + Water => DG(a-21:0/i-15:0/0:0) + Phosphate; enzyme: Phosphatidate phosphatase LPIN1 (LPIN1)
5. Stearoyl-CoA + DG(a-21:0/i-15:0/0:0) => Coenzyme A + TG(a-21:0/i-15:0/18:0); enzyme: Diacylglycerol O-acyltransferase 1 (DGAT1)

Linked pathways
Glycolysis via Dihydroxyacetone phosphate

Proteins
Glycerol-3-phosphate acyltransferase 1, mitochondrial (GPAM, Q9HCL2); Glycerol-3-phosphate dehydrogenase [NAD(+)], cytoplasmic (GPD1, P21695); 1-acyl-sn-glycerol-3-phosphate acyltransferase alpha (AGPAT1, Q99943); Diacylglycerol O-acyltransferase 1 (DGAT1, O75907); Phosphatidate phosphatase LPIN1 (LPIN1, Q14693)

Metabolites
Anteisoheneicosanoyl-CoA; Coenzyme A; DG(a-21:0/i-15:0/0:0); Dihydroxyacetone phosphate; Glycerol 3-phosphate; Hydrogen Ion; Isopentadecanoyl-CoA; LPA(a-21:0/0:0); NAD; NADH; PA(a-21:0/i-15:0); Phosphate; Stearoyl-CoA; TG(a-21:0/i-15:0/18:0); Water

References
PMID 18238778, PMID 21873652, PMID 16214399, PMID 8944226, PMID 24549054, PMID 7772607, PMID 14702039, PMID 17974005